Flavone and flavonol biosynthesis in Paracoccus denitrificans
Subsystem of Paracoccus_MinimalMedia_sMMO (Riemer1818/cattlelyst_models_2021), a genome-scale metabolic model of Paracoccus denitrificans. It holds 3 reactions and 2 genes.
The model file names no subsystems; reactions are grouped by the subsystem or pathway that their identifiers have in BiGG, VMH, KEGG or MetaCyc, so a group may be only a fragment of its pathway.

- S-Adenosyl-L-methionine + Myricetin <-> S-Adenosyl-homocysteine + H+ + Laricitrin in the cytosol_0. S-adenosyl-L-methionine:myricetin O-methyltransferase (EC 2.1.1.149, 2.1.1.267), encoded by fig|266.10.peg.2340.
- S-Adenosyl-L-methionine + Apigenin <-> S-Adenosyl-homocysteine + H+ + Acacetin in the cytosol_0. S Adenosyl L methionine 5 7 4 trihydroxyflavone 4 O methyltransferase (EC 2.1.1.75), encoded by fig|266.10.peg.5170.
- S-Adenosyl-L-methionine + Laricitrin <-> S-Adenosyl-homocysteine + H+ + Syringetin in the cytosol_0. S-adenosyl-L-methionine:myricetin O-methyltransferase (EC 2.1.1.149), encoded by fig|266.10.peg.2340.